SRR9206484.asm1 (Gibbons-Lab/2021_microbiome_course_data): Glyoxylate Metabolism
Organism: an organism or community that the file does not name
4 reactions and 3 genes.
The model file names no subsystems; reactions are grouped by the subsystem or pathway that their identifiers have in BiGG, VMH, KEGG or MetaCyc, so a group may be only a fragment of its pathway.

1. Dehydroglycine Hydratase
   Dehydroglycine + H2O + H+ → Glyoxylate + Ammonium  (cytosol)
   Genes: none (spontaneous)

2. Glycolate dehydrogenase (NAD), EC 1.1.1.26, 1.1.1.29, 1.1.1.79
   Glyoxylate + H+ + Nicotinamide adenine dinucleotide - reduced → Glycolate + Nicotinamide adenine dinucleotide  (cytosol)
   Genes: k141_152_16 or k141_19_10

3. Glycolate dehydrogenase (NADP), EC 1.1.1.79
   Glyoxylate + H+ + Nicotinamide adenine dinucleotide phosphate - reduced → Glycolate + Nicotinamide adenine dinucleotide phosphate  (cytosol)
   Genes: k141_152_16 or k141_19_10

4. Glycerate kinase, EC 2.7.1.31
   ATP + (R)-Glycerate → 3-Phospho-D-glycerate + ADP + H+  (cytosol)
   Genes: k141_19_48

Genes: k141_19_48, k141_152_16, k141_19_10